One subsystem of AGORA2 Lachnospiraceae bacterium 5 1 57FAA, a genome-scale metabolic model of Lachnospiraceae bacterium 5 1 57FAA, version 2.01: 10 reactions and 10 genes.
Reactions are grouped by the subsystem they have in other AGORA2 strains.

reaction | equation | compartment | EC | gene rule | PMID
ATP phosphoribosyltransferase | ATP + 5-Phospho-alpha-D-ribose 1-diphosphate -> Diphosphate + 1-(5-Phosphoribosyl)-ATP | cytoplasm | 2.4.2.17 | HMPREF0993_RS05810 or (unknown gene and HMPREF0993_RS05805) | -
phosphoribosyl-ATP pyrophosphatase | Water + 1-(5-Phosphoribosyl)-ATP -> proton + Diphosphate + 1-(5-Phosphoribosyl)-AMP | cytoplasm | 3.6.1.31 | HMPREF0993_RS05825 and HMPREF0993_RS05825 | -
phosphoribosyl-AMP cyclohydrolase | Water + 1-(5-Phosphoribosyl)-AMP -> 1-(5-Phosphoribosyl)-5-[(5-phosphoribosylamino)methylideneamino]imidazole-4-carboxamide | cytoplasm | 3.5.4.19 | HMPREF0993_RS05825 and HMPREF0993_RS05825 | -
1-(5-phosphoribosyl)-5-[(5-phosphoribosylamino)methylideneamino)imidazole-4-carboxamide isomerase | 1-(5-Phosphoribosyl)-5-[(5-phosphoribosylamino)methylideneamino]imidazole-4-carboxamide <-> 5-[(5-phospho-1-deoxyribulos-1-ylamino)methylideneamino]-1-(5-phosphoribosyl)imidazole-4-carboxamide | cytoplasm | 5.3.1.16 | HMPREF0993_RS05825 or HMPREF0993_RS11745 | -
Imidazole-glycerol-3-phosphate synthase | L-glutamine + 5-[(5-phospho-1-deoxyribulos-1-ylamino)methylideneamino]-1-(5-phosphoribosyl)imidazole-4-carboxamide -> 5-Amino-1-(5-Phospho-D-ribosyl)imidazole-4-carboxamide + D-erythro-1-(Imidazol-4-yl)glycerol 3-phosphate + L-glutamate + proton | cytoplasm | 2.4.2.- | HMPREF0993_RS07710 and HMPREF0993_RS07705 | -
imidazoleglycerol-phosphate dehydratase | D-erythro-1-(Imidazol-4-yl)glycerol 3-phosphate -> Water + 3-(Imidazol-4-yl)-2-oxopropyl phosphate | cytoplasm | 4.2.1.19 | HMPREF0993_RS05820 | -
Histidinol-phosphate aminotransferase (EC 2.6.1.9) | 2-Oxoglutarate + L-Histidinol phosphate <-> L-glutamate + 3-(Imidazol-4-yl)-2-oxopropyl phosphate | cytoplasm | 2.6.1.9 | unknown gene and HMPREF0993_RS02140 | -
histidinol-phosphatase | Water + L-Histidinol phosphate -> L-Histidinol + hydrogenphosphate | cytoplasm | 3.1.3.15 | HMPREF0993_RS05355 | -
L-histidinol:NAD+ oxidoreductase | L-Histidinol + Nicotinamide adenine dinucleotide <-> proton + L-Histidinal + Nicotinamide adenine dinucleotide - reduced | cytoplasm | - | HMPREF0993_RS05815 | -
L-histidinal:NAD+ oxidoreductase | Water + L-Histidinal + Nicotinamide adenine dinucleotide -> 2 proton + L-histidine + Nicotinamide adenine dinucleotide - reduced | cytoplasm | - | HMPREF0993_RS05815 | -

Subsystem: Histidine metabolism